Tryptophan metabolism in Saccharomyces cerevisiae S288C
Subsystem of Results_151012_ethanol_0.25_iMM904_NADcorrected_1127_FTHFLm_YPEtoh_g_m_n_c (tlawrence3/Tasmanian-Devil), a genome-scale metabolic model of Saccharomyces cerevisiae S288C. It holds 9 reactions and 8 genes.
The model file names no subsystems; reactions are grouped by the subsystem or pathway that their identifiers have in BiGG, VMH, KEGG or MetaCyc, so a group may be only a fragment of its pathway.

- 2 Acetyl_CoA -> Acetoacetyl_CoA + Coenzyme_A in the mitochondrion. Acetyl CoA C acetyltransferase  mitochondrial (EC 2.3.1.9), encoded by ERG10 [YPL028W].
- L_Tryptophan -> L_Formylkynurenine in the cytosol. L Tryptophanoxygen 2 3 oxidoreductase  decyclizing (EC 1.13.11.11, 1.13.11.52), encoded by BNA2 [YJR078W].
- L_Formylkynurenine -> L_Kynurenine + Formate in the cytosol. N Formyl L kynurenine amidohydrolase (EC 3.5.1.9), encoded by BNA7 [YDR428C].
- L_Kynurenine -> L_Alanine + Anthranilate in the cytosol. Kynureninase (EC 3.7.1.3), encoded by BNA5 [YLR231C].
- L_Kynurenine -> 3 Hydroxy L kynurenine in the cytosol. Kynurenine 3 monooxygenase (EC 1.14.13.9), encoded by BNA4 [YBL098W].
- 3 Hydroxy L kynurenine -> 3_Hydroxyanthranilate + L_Alanine in the cytosol. 3 Hydroxy L kynurenine hydrolase (EC 3.7.1.3), encoded by BNA5 [YLR231C].
- 3_Hydroxyanthranilate -> 2 Amino 3 carboxymuconate semialdehyde in the cytosol. 3 hydroxyanthranilate 3 4 dioxygenase (EC 1.13.11.6), encoded by BNA1 [YJR025C].
- 2 Amino 3 carboxymuconate semialdehyde -> Quinolinate in the cytosol. Quinolinate Synthase  Eukaryotic, no gene assigned.
- 2_Oxoglutarate + L_Tryptophan <-> L_Glutamate + Indolepyruvate in the cytosol. Tryptophan transaminase (EC 2.6.1.27), encoded by ARO8 [YGL202W] or ARO9 [YHR137W].

Genes: BNA1, ERG10, BNA7, BNA5, BNA4, BNA2, ARO8, ARO9